A KEGG organism pathway
Organism: Pseudomonas sp. KUIN-1 (Prokaryotes > Bacteria > other Gammaproteobacteria > Pseudomonas)
The steps and any description are KEGG's general ones. This genome's genes are matched to them by orthology.

Reactions
- L-Tyrosine <=> 3-(4-Hydroxyphenyl)pyruvate. L-Tyrosine + 2-Oxoglutarate <=> 3-(4-Hydroxyphenyl)pyruvate + L-Glutamate (R00734, EC 2.6.1.1, 2.6.1.57, 2.6.1.9). Catalysed by aspartate aminotransferase: aspB (KUIN1_27050); histidinol-phosphate aminotransferase: hisC (KUIN1_41120); aromatic-amino-acid transaminase: KUIN1_19590, KUIN1_49440.
- Prephenate => 3-(4-Hydroxyphenyl)pyruvate. Prephenate + NAD+ <=> 3-(4-Hydroxyphenyl)pyruvate + CO2 + NADH + H+ (R01728, EC 1.3.1.12). Catalysed by cyclohexadieny/prephenate dehydrogenase / 3-phosphoshikimate 1-carboxyvinyltransferase: KUIN1_36080.

Name of this pathway: Novobiocin biosynthesis - Pseudomonas sp. KUIN-1
KEGG pathway psku00401
Class: Metabolism > Biosynthesis of other secondary metabolites
